(aminomethyl)phosphonate degradation in an organism or community that the file does not name
Subsystem of Andres (Talon-Jost/SynCom), a genome-scale metabolic model of an organism or community that the file does not name. It holds 6 reactions and 3 genes.

1. diphosphate phosphohydrolase (rxn00001_c0), EC 3.6.1.1
   H2O + PPi -> 2 Phosphate + H+  (cytosol)
   Genes: gnl_DSMZ_unitig_0_quiver_consensus_6243479_6244042

2. Triphosphate phosphohydrolase (rxn00106_c0), EC 3.6.1.1
   H2O + Triphosphate -> PPi + Phosphate + H+  (cytosol)
   Genes: gnl_DSMZ_unitig_0_quiver_consensus_6243479_6244042

3. AMP:diphosphate phospho-D-ribosyltransferase (rxn00139_c0), EC 2.4.2.7
   Adenine + PRPP -> PPi + H+ + AMP  (cytosol)
   Genes: gnl_DSMZ_unitig_0_quiver_consensus_2088265_2087720

4. GMP:diphosphate 5-phospho-alpha-D-ribosyltransferase (rxn00915_c0), EC 2.4.2.22
   PRPP + Guanine -> PPi + H+ + GMP  (cytosol)
   Genes: gnl_DSMZ_unitig_0_quiver_consensus_2088265_2087720 or gnl_DSMZ_unitig_0_quiver_consensus_6844073_6844642

5. 1-(5'-Phosphoribosyl)-5-amino-4-imidazolecarboxamide:pyrophosphate phosphoribosyltransferase (rxn03039_c0), EC 2.4.2.7
   PRPP + 5-Amino-4-imidazolecarboxyamide -> PPi + H+ + AICAR  (cytosol)
   Genes: gnl_DSMZ_unitig_0_quiver_consensus_2088265_2087720

6. adenine phosphoribosyltransferase (rxn12778_c0), EC 2.4.2.7
   PPi + H+ + AICAR <-> PRPP + C04051  (cytosol)
   Genes: gnl_DSMZ_unitig_0_quiver_consensus_2088265_2087720

Genes: gnl_DSMZ_unitig_0_quiver_consensus_6243479_6244042, gnl_DSMZ_unitig_0_quiver_consensus_2088265_2087720, gnl_DSMZ_unitig_0_quiver_consensus_6844073_6844642